Glutamate metabolism in an organism or community that the file does not name
Subsystem of SRR9275163.asm1 (Gibbons-Lab/2021_microbiome_course_data), a genome-scale metabolic model of an organism or community that the file does not name. It holds 7 reactions and 12 genes.
The model file names no subsystems; reactions are grouped by the subsystem or pathway that their identifiers have in BiGG, VMH, KEGG or MetaCyc, so a group may be only a fragment of its pathway.

- N-Acetyl-D-glucosamine 1-phosphate + H+ + UTP <=> Diphosphate + UDP-N-acetyl-D-galactosamine in the cytosol. UDP N acetylglucosamine diphosphorylase (EC 2.7.7.23), encoded by k141_14_12.
- ATP + L-Glutamate + Ammonium => ADP + L-Glutamine + H+ + Phosphate in the cytosol. Glutamine synthetase (EC 6.3.1.2), encoded by k141_32_11 or k141_56_5.
- L-Glutamine + H2O => L-Glutamate + Ammonium in the cytosol. Glutaminase (EC 1.4.1.13, 1.4.7.1, 3.5.1.2, 3.5.1.38, 4.3.3.6, 6.3.4.2, 6.3.5.2, 6.3.5.4, 6.3.5.5), encoded by k141_28_4 or k141_57_62 or k141_57_63 or k141_58_27 or k141_8_218.
- L-Glutamate + H2O + NAD+ <=> 2-Oxoglutarate + H+ + NADH + Ammonium in the cytosol. Glutamate dehydrogenase  NAD (EC 1.4.1.2, 1.4.1.3, 1.4.1.4), encoded by k141_45_19.
- L-Glutamate + H2O + NADP+ <=> 2-Oxoglutarate + H+ + NADPH + Ammonium in the cytosol. Glutamate dehydrogenase (NADP) (EC 1.4.1.13, 1.4.1.3, 1.4.1.4), encoded by k141_45_19 or (k141_51_115 and k141_8_217).
- 2-Oxoglutarate + L-Glutamine + H+ + NADH => 2 L-Glutamate + NAD+ in the cytosol. Glutamate synthase  NADH2 (EC 1.4.1.14), encoded by k141_42_5 or k141_8_217 or k141_8_218 or (k141_8_217 and k141_8_218).
- 2-Oxoglutarate + L-Glutamine + H+ + NADPH => 2 L-Glutamate + NADP+ in the cytosol. Glutamate synthase (NADPH) (EC 1.4.1.13), encoded by k141_42_5 or k141_8_217 or k141_8_218 or (k141_51_115 and k141_8_217) or (k141_8_217 and k141_8_218).

Genes: k141_32_11, k141_56_5, k141_45_19, k141_51_115, k141_8_217, k141_28_4, k141_57_62, k141_57_63, k141_58_27, k141_8_218, k141_42_5, k141_14_12